Path2Models BMID000000140934: Streptomycin biosynthesis
Organism: Robiginitalea biformata (strain ATCC BAA-864 / HTCC2501 / KCTC 12146)
4 reactions and 10 genes.
The model assigns no subsystems; reactions are grouped by the KEGG pathway of their KEGG reaction, so a group may be only a fragment of its pathway. Arrows are two-way because the pipeline did not curate directions.

- H(+) + dTDP-4-dehydro-6-deoxy-L-mannose(2-) + NADPH ⇌ NADP(+) + dTDP-6-deoxy-beta-L-mannose in the intracellular. dTDP-6-deoxy-L-talose:NADP+ 4-oxidoreductase (EC 1.1.1.133, 1.1.1.134), encoded by RB2501_06720 or RB2501_12929 or MetaCyc_GH7G_691_MONOMER.
- dTDP-4-dehydro-6-deoxy-L-mannose(2-) ⇌ dTDP-4-dehydro-6-deoxy-alpha-D-glucose in the intracellular. dTDP-4-dehydro-6-deoxy-D-glucose 3,5-epimerase (EC 5.1.3.13), encoded by RB2501_06725 or MetaCyc_GH7G_692_MONOMER.
- H2O + dTDP-4-dehydro-6-deoxy-alpha-D-glucose ⇌ dTDP-alpha-D-glucose in the intracellular. dTDPglucose 4,6-hydro-lyase (EC 4.2.1.46), encoded by RB2501_06655 or RB2501_06735 or MetaCyc_GH7G_694_MONOMER.
- H(+) + diphosphate(3-) + dTDP-alpha-D-glucose ⇌ H(+) + dTTP(3-) + alpha-D-glucose 1-phosphate(2-) in the intracellular. dTTP:alpha-D-glucose-1-phosphate thymidylyltransferase (EC 2.7.7.24, 2.7.7.33), encoded by RB2501_06730 or MetaCyc_GH7G_693_MONOMER.

Genes: RB2501_06720, RB2501_12929, MetaCyc_GH7G_691_MONOMER, RB2501_06725, MetaCyc_GH7G_692_MONOMER, RB2501_06655, RB2501_06735, MetaCyc_GH7G_694_MONOMER, RB2501_06730, MetaCyc_GH7G_693_MONOMER